Ether lipid metabolism in Helicobacter cetorum (strain ATCC BAA-540 / MIT 99-5656)
Subsystem of Path2Models BMID000000142418, a genome-scale metabolic model of Helicobacter cetorum (strain ATCC BAA-540 / MIT 99-5656). It holds 4 reactions and 1 gene.
The model assigns no subsystems; reactions are grouped by the KEGG pathway of their KEGG reaction, so a group may be only a fragment of its pathway. Arrows are two-way because the pipeline did not curate directions.

1. Plasmanylcholine 2-acylhydrolase, EC 3.1.1.4
   1-alkyl-sn-glycero-3-phosphocholine + fatty acid anion ⇌ 2-acyl-1-alkyl-sn-glycero-3-phosphocholine + H2O  (intracellular)
   Genes: HCD_01535
   KEGG R07387

2. Acyl-CoA:1-alkyl-sn-glycero-3-phosphocholine O-acyltransferase, EC 2.3.1.23, 2.3.1.63
   1-alkyl-sn-glycero-3-phosphocholine + acyl-CoA ⇌ CoA + 2-acyl-1-alkyl-sn-glycero-3-phosphocholine  (intracellular)
   Genes: HCD_01535
   KEGG R03438

3. Plasmenylethanolamine 2-acylhydrolase, EC 3.1.1.4
   1-(alk-1-enyl)-sn-glycero-3-phosphoethanolamine + fatty acid anion ⇌ 1-(alk-1-enyl)-2-acyl-sn-glycero-3-phosphoethanolamine + H2O  (intracellular)
   Genes: HCD_01535
   KEGG R07379

4. Acyl-CoA:1-alkenylglycerophosphoethanolamine O-acyltransferase, EC 2.3.1.121
   CoA + 1-(alk-1-enyl)-2-acyl-sn-glycero-3-phosphoethanolamine ⇌ acyl-CoA + 1-(alk-1-enyl)-sn-glycero-3-phosphoethanolamine  (intracellular)
   Genes: HCD_01535
   KEGG R04413